DNA replication - Lactococcus garvieae ATCC 49156
KEGG pathway lgr03030
Organism: Lactococcus garvieae ATCC 49156 (Prokaryotes > Bacteria > Bacilli > Lactococcus)
Derived from the reference map by orthology, which does not show that the pathway is active here.
Class: Genetic Information Processing > Replication and repair

[Genes]
* LCGT_1296: DNA polymerase III epsilon subunit [K02342; EC 2.7.7.7]
* LCGT_0322: DNA polymerase III alpha subunit [K02337; EC 2.7.7.7]
* LCGT_1829: DNA polymerase III alpha subunit [K03763; EC 2.7.7.7]
* LCGT_1882: DNA polymerase III gamma/tau subunits [K02343; EC 2.7.7.7]
* LCGT_0273: DNA polymerase III delta' subunit [K02341; EC 2.7.7.7]
* LCGT_0536: DNA polymerase III delta subunit [K02340; EC 2.7.7.7]
* LCGT_0002: DNA polymerase III beta subunit [K02338; EC 2.7.7.7]
* LCGT_0630: replicative DNA helicase [K02314; EC 5.6.2.3]
* LCGT_1591: DNA primase [K02316; EC 2.7.7.101]
* LCGT_0265: single-strand DNA binding protein [K03111]
* LCGT_1879: single-strand binding protein [K03111]
* LCGT_1048: ribonuclease HII [K03470; EC 3.1.26.4]
* LCGT_1931: ribonuclease HII [K03471; EC 3.1.26.4]
* LCGT_1848: DNA polymerase I [K02335; EC 2.7.7.7]
* LCGT_0299: DNA ligase [K01972; EC 6.5.1.2]
